Th17_SpecificModel_matlab (HelikarLab/COMO): CoA synthesis
Organism: Homo sapiens
14 reactions and 10 genes.

1. Pyrophasphatase (dephospho-CoA, extracellular) (DPCOAPPe), EC 3.6.1.9
   Dephospho Coenzyme A + H2O → AMP + 2 H+ + Pantetheine 4-Phosphate  (extracellular)

2. Phosphatase, Extracellular (PAN4PPe), EC 3.1.3.-
   H2O + Pantetheine 4-Phosphate → Orthophosphate + Pantetheine  (extracellular)

3. Pantothenate kinase (PNTK), EC 2.7.1.33
   ATP + (R)-Pantothenate → D-4-Phosphopantothenate + ADP + H+  (cytoplasm)
   Genes: PANK3 or PANK2 or PANK1 or PANK4

4. 4'-Phosphopantothenate:L-cysteine ligase (PPNCL3), EC 3.1.3.4
   D-4-Phosphopantothenate + ATP + L-Cysteine → N-((R)-4-Phosphopantothenoyl)-L-Cysteine + AMP + H+ + Diphosphate  (cytoplasm)
   Genes: PPCS

5. Phosphopantothenoylcysteine decarboxylase (PPCDC), EC 4.1.1.36
   N-((R)-4-Phosphopantothenoyl)-L-Cysteine + H+ → CO2 + Pantetheine 4-Phosphate  (cytoplasm)
   Genes: PPCDC

6. PTPAT
   ATP + H+ + Pantetheine 4-Phosphate → Dephospho Coenzyme A + Diphosphate  (cytoplasm)
   Genes: COASY

7. Dephospho-CoA kinase (DPCOAK), EC 2.7.1.24
   ATP + Dephospho Coenzyme A → ADP + CoA + H+  (cytoplasm)
   Genes: COASY

8. r0591, EC 3.6.1.9
   Dephospho Coenzyme A + H2O ⇌ AMP + 2 H+ + Pantetheine 4-Phosphate  (cytoplasm)
   Genes: ENPP3 or ENPP1

9. r0671, EC 6.3.2.5
   D-4-Phosphopantothenate + Cytidine-5'-Triphosphate + L-Cysteine → N-((R)-4-Phosphopantothenoyl)-L-Cysteine + Cytidine 5'-Monophosphate + H+ + Diphosphate  (cytoplasm)
   Genes: PPCS

10. r0578, EC 2.7.1.33
   ATP + Pantetheine → ADP + H+ + Pantetheine 4-Phosphate  (cytoplasm)
   Genes: PANK3 or PANK2 or PANK1 or PANK4

11. ATP:pantothenate 4-phosphotransferase Pantothenate and CoA biosynthesis EC:2.7.1.33 (r0579)
   ATP + Pantetheine → ADP + H+ + Pantetheine 4-Phosphate  (mitochondrion)
   Genes: PANK3 or PANK2 or PANK1 or PANK4

12. r0590, EC 2.7.7.3
   ATP + H+ + Pantetheine 4-Phosphate → Dephospho Coenzyme A + Diphosphate  (mitochondrion)
   Genes: COASY

13. r0033, EC 2.7.1.24
   ATP + Dephospho Coenzyme A → ADP + CoA + H+  (mitochondrion)
   Genes: COASY

14. 3-hydroxyisobutyryl-Coenzyme A hydrolase (mitochondrial) (r0596), EC 3.1.2.4
   3-Hydroxypropanoyl Coenzyme A + H2O → 3-Hydroxypropionate + CoA + H+  (mitochondrion)
   Genes: HIBCH